One subsystem of Path2Models BMID000000140774, a genome-scale metabolic model of Enterobacter cloacae subsp. cloacae (strain ATCC 13047 / DSM 30054 / NBRC 13535 / NCDC 279-56): 18 reactions and 20 genes.
The model assigns no subsystems; reactions are grouped by the KEGG pathway of their KEGG reaction, so a group may be only a fragment of its pathway. Arrows are two-way because the pipeline did not curate directions.

1. Biotinyl-5'-AMP:apo-[carboxylase] ligase (AMP-forming), EC 6.3.4.10, 6.3.4.11, 6.3.4.15, 6.3.4.9
   H(+) + AMP + Holo-[carboxylase] ⇌ biotinyl-5'-AMP + Apo-[carboxylase]  (intracellular)
   Genes: ECL_04945

2. biotin:CoA ligase (AMP-forming), EC 6.2.1.11, 6.3.4.10, 6.3.4.11, 6.3.4.15, 6.3.4.9
   H(+) + ATP + biotin ⇌ diphosphate(3-) + biotinyl-5'-AMP  (intracellular)
   Genes: ECL_04945

3. 7,8-Diaminononanoate:carbon-dioxide cyclo-ligase, EC 6.3.3.3
   3 H(+) + dethiobiotin(1-) + ADP + phosphate ⇌ 7,8-diaminononanoate cation + CO(2) + ATP  (intracellular)
   Genes: ECL_02219 or ECL_02958

4. 6-Carboxyhexanoyl-CoA:L-alanine C-carboxyhexanoyltransferase (decarboxylating), EC 2.3.1.47
   H(+) + L-alanine zwitterion + pimeloyl-CoA(5-) ⇌ 8-amino-7-oxononanoic acid zwitterion + CoA + CO(2)  (intracellular)
   Genes: ECL_02960

5. S-Adenosyl-L-methionine:8-amino-7-oxononanoate aminotransferase, EC 2.6.1.62
   8-amino-7-oxononanoic acid zwitterion + S-adenosyl-L-methionine ⇌ 7,8-diaminononanoate cation + S-adenosyl-4-methylthio-2-oxobutanoate  (intracellular)
   Genes: ECL_02962

6. RXN-11484.c, EC 2.3.1.47
   8-amino-7-oxononanoic acid zwitterion + CO(2) + holo-[acyl-carrier protein] ⇌ Pimelyl-[acyl-carrier protein] + L-alanine zwitterion  (intracellular)
   Genes: ECL_02960

7. pimelyl-[acyl-carrier protein] methyl ester hydrolase, EC 3.1.1.85
   Pimelyl-[acyl-carrier protein] + methanol ⇌ Pimelyl-[acyl-carrier protein] methyl ester + H2O  (intracellular)
   Genes: ECL_04776

8. pimelyl-[acyl-carrier protein]-methyl-ester:NADP+ oxidoreductase, EC 1.3.1.10
   H(+) + NADPH + Enoylpimeloyl-[acp] methyl ester ⇌ Pimelyl-[acyl-carrier protein] methyl ester + NADP(+)  (intracellular)
   Genes: ECL_01757

9. 3-hydroxyglutaryl-[acp]-methyl-ester:NADP+ oxidoreductase, EC 1.1.1.100
   H(+) + NADPH + 3-Ketoglutaryl-[acp] methyl ester ⇌ NADP(+) + 3-Hydroxyglutaryl-[acp] methyl ester  (intracellular)
   Genes: ECL_00386 or ECL_02543 or ECL_03797 or ECL_04854

10. 3-hydroxyglutaryl-[acp]-methyl-ester hydro-lyase, EC 4.2.1.59
   H2O + Enoylglutaryl-[acp] methyl ester ⇌ 3-Hydroxyglutaryl-[acp] methyl ester  (intracellular)
   Genes: ECL_00983

11. glutaryl-[acp]-methyl-ester:NADP+ oxidoreductase, EC 1.3.1.10
   H(+) + NADPH + Enoylglutaryl-[acp] methyl ester ⇌ NADP(+) + Glutaryl-[acp] methyl ester  (intracellular)
   Genes: ECL_01757

12. glutaryl-[acp]-methyl-ester:malonyl-[acyl-carrier protein] C-acyltransferase (decarboxylating), EC 2.3.1.179, 2.3.1.41
   CO(2) + holo-[acyl-carrier protein] + 3-Ketopimeloyl-[acp] methyl ester ⇌ carboxyacetyl-[acyl-carrier protein] + Glutaryl-[acp] methyl ester  (intracellular)
   Genes: ECL_03672 or ECL_04852 or ECL_00383 or ECL_02541 or ECL_04855

13. S-adenosyl-L-methionine:malonyl-CoA O-methyltransferase, EC 2.1.1.197
   H(+) + S-adenosyl-L-homocysteine + Malonyl-[acp] methyl ester ⇌ S-adenosyl-L-methionine + carboxyacetyl-[acyl-carrier protein]  (intracellular)
   Genes: ECL_02959

14. dethiobiotin:sulfur sulfurtransferase, EC 2.8.1.6
   2 H(+) + dethiobiotin(1-) + 2 S-adenosyl-L-methionine + 2 e(-) + a sulfur acceptor ⇌ biotin + 2 5'-deoxyadenosine + 2 L-methionine zwitterion  (intracellular)
   Genes: ECL_02961

15. Biotin sulfoxide reductase, EC 1.-.-.-
   H2O + biotin + NADP(+) ⇌ H(+) + biotinate sulfoxide + NADPH  (intracellular)
   Genes: ECL_00222

16. malonyl-[acyl-carrier protein]-methyl-ester:malonyl-[acyl-carrier protein] C-acyltransferase, EC 2.3.1.179, 2.3.1.41
   CO(2) + holo-[acyl-carrier protein] + 3-Ketoglutaryl-[acp] methyl ester ⇌ carboxyacetyl-[acyl-carrier protein] + Malonyl-[acp] methyl ester  (intracellular)
   Genes: ECL_03672 or ECL_04852 or ECL_00383 or ECL_02541 or ECL_04855

17. 3-hydroxypimeloyl-[acp]-methyl-ester:NADP+ oxidoreductase, EC 1.1.1.100
   H(+) + NADPH + 3-Ketopimeloyl-[acp] methyl ester ⇌ NADP(+) + 3-Hydroxypimeloyl-[acp] methyl ester  (intracellular)
   Genes: ECL_00386 or ECL_02543 or ECL_03797 or ECL_04854

18. 3-hydroxypimeloyl-[acp]-methyl-ester hydro-lyase, EC 4.2.1.59
   H2O + Enoylpimeloyl-[acp] methyl ester ⇌ 3-Hydroxypimeloyl-[acp] methyl ester  (intracellular)
   Genes: ECL_00983

Subsystem: Biotin metabolism